Nucleotide salvage pathway in Staphylococcus aureus 930918 3
Subsystem of AGORA2 Staphylococcus aureus 930918 3, a genome-scale metabolic model of Staphylococcus aureus 930918 3, version 2.01. It holds 4 reactions and 4 genes.

reaction | equation | compartment | EC | gene rule | PMID
Adenine Phosphoribosyltransferase | Adenine + 5-Phospho-alpha-D-ribose 1-diphosphate -> AMP + Diphosphate | cytosol | 2.4.2.7, 2.4.2.8 | SA930_RS00735 | -
Guanine Phosphoribosyltransferase | Guanine + 5-Phospho-alpha-D-ribose 1-diphosphate -> GMP + Diphosphate | cytosol | 2.4.2.22, 2.4.2.7, 2.4.2.8 | SA930_RS08805 | -
Hypoxanthine Phosphoribosyltransferase (Hypoxanthine) | Hypoxanthine + 5-Phospho-alpha-D-ribose 1-diphosphate -> IMP + Diphosphate | cytosol | 2.4.2.8 | SA930_RS08805 | -
uracil phosphoribosyltransferase | 5-Phospho-alpha-D-ribose 1-diphosphate + uracil -> Diphosphate + UMP | cytosol | 2.4.2.9 | SA930_RS04500 and (SA930_RS04500 or SA930_RS09380) | -

Genes: SA930_RS00735, SA930_RS08805, SA930_RS04500, SA930_RS09380